Cysteine Metabolism in an organism or community that the file does not name
Subsystem of model_1 (rafaefarrukh/BSc_Thesis), a genome-scale metabolic model of an organism or community that the file does not name. It holds 11 reactions and 22 genes.
The model file names no subsystems; reactions are grouped by the subsystem or pathway that their identifiers have in BiGG, VMH, KEGG or MetaCyc, so a group may be only a fragment of its pathway.

1. Adenylyl-sulfate kinase, EC 2.7.1.25
   Adenosine 5'-phosphosulfate + ATP => ADP + H+ + 3'-Phosphoadenylyl sulfate  (cytosol)
   Genes: BHNFPM_02416

2. Phosphoadenylyl-sulfate reductase (thioredoxin), EC 1.8.4.8
   3'-Phosphoadenylyl sulfate + Reduced thioredoxin => 2 H+ + Adenosine 3',5'-bisphosphate + Sulfite + Oxidized thioredoxin  (cytosol)
   Genes: BHNFPM_02419 or BHNFPM_03281 or BHNFPM_03506 or BHNFPM_03532

3. Sulfite reductase (NADPH2), EC 1.8.1.2
   5 H+ + 3 NADPH + Sulfite => 3 H2O + Hydrogen sulfide + 3 NADP+  (cytosol)
   Genes: BHNFPM_04329

4. Cysteine synthase, EC 2.5.1.47, 2.5.1.65
   O-Acetyl-L-serine + Hydrogen sulfide => Acetate + L-Cysteine + H+  (cytosol)
   Genes: BHNFPM_03297 or BHNFPM_03781

5. Cysteine Desulfhydrase, EC 4.4.1.1, 4.4.1.28, 4.4.1.8
   L-Cysteine + H2O => Hydrogen sulfide + Ammonium + Pyruvate  (cytosol)
   Genes: BHNFPM_03254 or BHNFPM_03439 or BHNFPM_03782 or BHNFPM_04242

6. Cysteine synthase, EC 2.5.1.47, 2.5.1.65
   O-Acetyl-L-serine + Hydrogen sulfide => Acetate + L-Cysteine + H+  (cytosol)
   Genes: BHNFPM_00101

7. Alanyl aminopeptidase (cys-gly), EC 3.4.11.1, 3.4.11.2, 3.4.11.23, 3.4.13.-, 3.4.13.18
   Cys Gly + H2O => L-Cysteine + Glycine  (cytosol)
   Genes: BHNFPM_00178 or BHNFPM_02333 or BHNFPM_02816 or BHNFPM_02864 or (BHNFPM_03091 and BHNFPM_03461 and BHNFPM_02864)

8. Serine O-acetyltransferase, EC 2.3.1.30
   Acetyl-CoA + L-Serine <=> O-Acetyl-L-serine + CoA  (cytosol)
   Genes: BHNFPM_00136 or BHNFPM_03893

9. Cysteine synthase  Thiosulfate, EC 2.5.1.47, 2.5.1.49, 4.2.99.8
   O-Acetyl-L-serine + Reduced thioredoxin + Thiosulfate => Acetate + L-Cysteine + H+ + Sulfite + Oxidized thioredoxin  (cytosol)
   Genes: BHNFPM_00101

10. O-acetyl-L-serine sulfhydrylase, EC 2.5.1.47
   O-Acetyl-L-serine + Thiosulfate => Acetate + S-Sulfo-L-cysteine  (cytosol)
   Genes: BHNFPM_00101 or BHNFPM_02188

11. S-sulfo-L-cysteine sulfite lyase
   2 Reduced glutathione + S-Sulfo-L-cysteine => L-Cysteine + Oxidized glutathione + H+ + Sulfite  (cytosol)

Genes: BHNFPM_02416, BHNFPM_00101, BHNFPM_00178, BHNFPM_02333, BHNFPM_02816, BHNFPM_02864, BHNFPM_03091, BHNFPM_03461, BHNFPM_03254, BHNFPM_03439, BHNFPM_03782, BHNFPM_04242, BHNFPM_03297, BHNFPM_03781, BHNFPM_02419, BHNFPM_03281, BHNFPM_03506, BHNFPM_03532, BHNFPM_00136, BHNFPM_03893, BHNFPM_02188, BHNFPM_04329